1249615.4 (emmamglass/PATHGENN): genome-scale metabolic model of Mycobacterium tuberculosis K
File 1249615.4.sbml in the GitHub repository emmamglass/PATHGENN.

The model has 1129 reactions, 1298 metabolites and 1024 genes. Metabolites by compartment: cytosol 1269, extracellular 29.
The model file names no subsystems; reactions are grouped by the subsystem or pathway that their identifiers have in BiGG, VMH, KEGG or MetaCyc, so a group may be only a fragment of its pathway.

Subsystems (reactions, genes):
- Reactions with no subsystem: 69, 131
- Purine metabolism: 61, 105
- Exchange and demand reactions: 54, 0
- Porphyrin and chlorophyll metabolism: 46, 43
- Fatty acid biosynthesis: 43, 39
- Pyrimidine metabolism: 37, 38
- Arginine and proline metabolism: 28, 36
- Transport: 25, 0
- Glycolysis / Gluconeogenesis: 24, 43
- Cysteine and methionine metabolism: 23, 26
- Ubiquinone and other terpenoid-quinone biosynthesis: 22, 37
- Alanine, aspartate and glutamate metabolism: 21, 26
- Glycerophospholipid metabolism: 21, 17
- Glycine, serine and threonine metabolism: 21, 24
- Fatty acid elongation: 20, 32
- Metabolism of xenobiotics by cytochrome P450: 20, 8
- Valine, leucine and isoleucine degradation: 17, 50
- Steroid hormone biosynthesis: 16, 5
- Phenylalanine metabolism: 16, 40
- Pentose phosphate pathway: 14, 18
- Phenylalanine, tyrosine and tryptophan biosynthesis: 14, 14
- Nicotinate and nicotinamide metabolism: 13, 18
- Glyoxylate and dicarboxylate metabolism: 12, 20
- Histidine metabolism: 12, 16
- Citrate cycle (TCA cycle): 12, 20
- Glutathione metabolism: 12, 13
- One carbon pool by folate: 12, 9
- Starch and sucrose metabolism: 12, 16
- Biosynthesis of 12-, 14- and 16-membered macrolides: 12, 6
- Vitamin B6 metabolism: 12, 6
- Fatty Acid Degradation: 11, 52
- Pantothenate and CoA biosynthesis: 11, 11
- Folate biosynthesis: 11, 13
- Tryptophan metabolism: 11, 18
- Lysine biosynthesis: 11, 22
- Terpenoid backbone biosynthesis: 11, 12
- Methane metabolism: 10, 14
- Fructose and mannose metabolism: 10, 10
- Limonene and pinene degradation: 10, 28
- Amino sugar and nucleotide sugar metabolism: 10, 11
- Chlorocyclohexane and chlorobenzene degradation: 10, 12
- Benzoate degradation: 9, 18
- Galactose metabolism: 9, 13
- Tyrosine metabolism: 9, 10
- Chloroalkane and chloroalkene degradation: 9, 20
- Pyruvate metabolism: 9, 20
- Sulfur metabolism: 9, 15
- Riboflavin metabolism: 8, 9
- Glycerolipid metabolism: 7, 34
- Thiamine metabolism: 7, 6
- Selenocompound metabolism: 7, 19
- Aminobenzoate degradation: 7, 9
- beta-Alanine metabolism: 6, 34
- Peptidoglycan biosynthesis: 6, 10
- Biotin metabolism: 6, 10
- Lipopolysaccharide biosynthesis: 6, 5
- alpha-Linolenic acid metabolism: 6, 3
- Biosynthesis of unsaturated fatty acids: 5, 14
- Lysine degradation: 5, 7
- Primary bile acid biosynthesis: 5, 3
- Geraniol degradation: 5, 22
- Valine, leucine and isoleucine biosynthesis: 5, 4
- Drug metabolism - other enzymes: 5, 7
- Caprolactam degradation: 4, 10
- Pentose and glucuronate interconversions: 4, 8
- Streptomycin biosynthesis: 4, 6
- Arachidonic acid metabolism: 4, 1
- Biosynthesis of ansamycins: 4, 6
- Toluene degradation: 4, 4
- Taurine and hypotaurine metabolism: 4, 5
- Drug metabolism - cytochrome P450: 4, 8
- Nitrogen metabolism: 4, 12
- D-Arginine and D-ornithine metabolism: 4, 4
- Propanoate metabolism: 4, 4
- Carotenoid biosynthesis: 4, 2
- Monoterpenoid biosynthesis: 4, 4
- Ascorbate and aldarate metabolism: 4, 6
- Steroid biosynthesis: 4, 1
- Inositol phosphate metabolism: 3, 3
- fatty acid beta-oxidation II (peroxisome): 3, 13
- Cyanoamino acid metabolism: 3, 5
- Naphthalene degradation: 3, 8
- D-Glutamine and D-glutamate metabolism: 3, 4
- Steroid degradation: 3, 5
- Biosynthesis of type II polyketide products: 3, 2
- phytyl diphosphate biosynthesis: 3, 1
- Butanoate metabolism: 3, 2
- Carbon fixation in photosynthetic organisms: 2, 3
- Styrene degradation: 2, 6
- Ether lipid metabolism: 2, 4
- Sphingolipid metabolism: 2, 5
- molybdenum cofactor biosynthesis: 2, 8
- flaviolin dimer and mompain biosynthesis: 2, 1
- C5-Branched dibasic acid metabolism: 2, 3
- Phenylpropanoid biosynthesis: 2, 5
- Fluorobenzoate degradation: 2, 2
- Puromycin biosynthesis: 2, 2
- Biosynthesis of vancomycin group antibiotics: 2, 2
- phenazine-1-carboxylate biosynthesis: 1, 1
- cyanate degradation: 1, 3
- Xylene degradation: 1, 1
- unsaturated, even numbered fatty acid beta-oxidation: 1, 18
- pyruvate fermentation to acetate and lactate I: 1, 9
- superpathway of seleno-compound metabolism: 1, 3
- Phosphonate and phosphinate metabolism: 1, 1
- glycine betaine biosynthesis IV (from glycine): 1, 2
- Synthesis and degradation of ketone bodies: 1, 2
- citrate lyase activation: 1, 1
- Biosynthesis of siderophore group nonribosomal peptides: 1, 2
- Retinol metabolism: 1, 7
- Polycyclic aromatic hydrocarbon degradation: 1, 1
- bile acid 7alpha-dehydroxylation: 1, 1
- nylon-6 oligomer degradation: 1, 1
- D-Alanine metabolism: 1, 1
- Ethylbenzene degradation: 1, 2
- methanol oxidation to carbon dioxide: 1, 2
- superpathway of cytosolic glycolysis (plants), pyruvate dehydrogenase and TCA cycle: 1, 4
- N-Glycan biosynthesis: 1, 4
- enterobacterial common antigen biosynthesis: 1, 1
- Clavulanic acid biosynthesis: 1, 1
- Carbon fixation pathways in prokaryotes: 1, 1
- Tetracycline biosynthesis: 1, 1
- acetyl-CoA fermentation to butanoate II: 1, 2
- Penicillin and cephalosporin biosynthesis: 1, 1
- Sesquiterpenoid and triterpenoid biosynthesis: 1, 2
- sulfide oxidation III (persulfide dioxygenase): 1, 1
- staurosporine biosynthesis: 1, 1
- Lipoic acid metabolism: 1, 1
- Polyketide sugar unit biosynthesis: 1, 1
- C4 photosynthetic carbon assimilation cycle, NAD-ME type: 1, 0
- iron reduction and absorption: 1, 0

Biomass reaction Biomass Reaction: 0.4 Protein biosynthesis + 0.15 RNA transcription + 0.05 DNA replication + 0.05 Lipid + 0.2 Cell Wall polymer + 0.2 Cofactor Pool + 20 H2O + 20 ATP => Biomass + 20 ADP + 20 Phosphate